# Phosphatidylcholine Biosynthesis PC(18:1(11Z)/22:4(7Z,10Z,13Z,16Z)) (SMP0014413, PW015284)

Organism: Homo sapiens
Category: Metabolite Pathway / Metabolic

## Summary
Phosphatidylcholines (PC) are a class of phospholipids that incorporate a phosphocholine headgroup into a diacylglycerol backbone. They are the most abundant phospholipid in eukaryotic cell membranes and has both structural and signalling roles. In eukaryotes, there exist two phosphatidylcholine biosynthesis pathways: the Kennedy pathway and the methylation pathway. The Kennedy pathway begins with the direct phosphorylation of free choline into phosphocholine followed by conversion into CDP-choline and subsequently phosphatidylcholine. It is the major synthesis route in animals. The methylation pathway involves the 3 successive methylations of phosphatidylethanolamine to form phosphatidylcholine. The first reaction of the Kennedy pathway involves the cytosol-localized enzyme choline/ethanolamine kinase catalyzing the conversion of choline into phosphocholine. Second, choline-phosphate cytidylyltransferase, localized to the endoplasmic reticulum membrane, catalyzes the conversion of phosphocholine to CDP-choline. Last, choline/ethanolaminephosphotransferase catalyzes phosphatidylcholine biosynthesis from CDP-choline. It requires either magnesium or manganese ions as cofactors. A parallel Kennedy pathway forms phosphatidylethanolamine from ethanolamine - the only difference being a different enzyme, ethanolamine-phosphate cytidylyltransferase, catalyzing the second step. Phosphatidylethanolamine is also synthesized from phosphatidylserine in the mitochondrial membrane by phosphatidylserine decarboxylase. Phosphatidylethanolamine funnels into the methylation pathway in which phosphatidylethanolamine N-methyltransferase (PEMT) then catalyzes three sequential N-methylation steps to convert phosphatidylethanolamine to phosphatidylcholine. PEMT uses S-adenosyl-L-methionine as a methyl donor.

## Reactions and transport
1. Ethanolamine + Adenosine triphosphate => Adenosine diphosphate + Hydrogen Ion + O-Phosphoethanolamine; catalyst: Choline kinase alpha (CHKA); EC 2.7.1.82
2. Cytidine triphosphate + O-Phosphoethanolamine => CDP-Ethanolamine + Pyrophosphate; catalyst: Ethanolamine-phosphate cytidylyltransferase (PCYT2); EC 2.7.7.14
3. DG(18:1(11Z)/22:4(7Z,10Z,13Z,16Z)/0:0) + CDP-Ethanolamine => Cytidine monophosphate + PE(18:1(11Z)/22:4(7Z,10Z,13Z,16Z)); catalyst: Choline/ethanolaminephosphotransferase 1 (CEPT1)
4. PE(18:1(11Z)/22:4(7Z,10Z,13Z,16Z)) + S-Adenosylmethionine => S-Adenosylhomocysteine + PE-NMe(18:1(11Z)/22:4(7Z,10Z,13Z,16Z)); catalyst: Phosphatidylethanolamine N-methyltransferase (PEMT)
5. PE-NMe(18:1(11Z)/22:4(7Z,10Z,13Z,16Z)) + S-Adenosylmethionine => S-Adenosylhomocysteine + PE-NMe2(18:1(11Z)/22:4(7Z,10Z,13Z,16Z)); catalyst: Phosphatidylethanolamine N-methyltransferase (PEMT); EC 2.1.1.71
6. PE-NMe2(18:1(11Z)/22:4(7Z,10Z,13Z,16Z)) + S-Adenosylmethionine => PC(18:1(11Z)/22:4(7Z,10Z,13Z,16Z)) + S-Adenosylhomocysteine; catalyst: Phosphatidylethanolamine N-methyltransferase (PEMT); EC 2.1.1.71
7. Choline + Adenosine triphosphate => Adenosine diphosphate + Phosphorylcholine; catalyst: Choline kinase alpha (CHKA)
8. Cytidine triphosphate + Phosphorylcholine => CDP-Choline + Pyrophosphate; catalyst: Choline-phosphate cytidylyltransferase A (PCYT1A); EC 2.7.7.15
9. DG(18:1(11Z)/22:4(7Z,10Z,13Z,16Z)/0:0) + CDP-Choline => Cytidine monophosphate + PC(18:1(11Z)/22:4(7Z,10Z,13Z,16Z)) + Hydrogen Ion; catalyst: Choline/ethanolaminephosphotransferase 1 (CEPT1)
10. PS(18:1(11Z)/22:4(7Z,10Z,13Z,16Z)) => PE(18:1(11Z)/22:4(7Z,10Z,13Z,16Z)) + Carbon dioxide; catalyst: Phosphatidylserine decarboxylase proenzyme (PISD)

## Proteins
Phosphatidylethanolamine N-methyltransferase (PEMT, Q9UBM1); Phosphatidylserine decarboxylase proenzyme (PISD, Q9UG56); Ethanolamine-phosphate cytidylyltransferase (PCYT2, Q99447); Choline/ethanolaminephosphotransferase 1 (CEPT1, Q9Y6K0); Choline kinase alpha (CHKA, P35790); Choline-phosphate cytidylyltransferase A (PCYT1A, P49585)

## Metabolites
Adenosine diphosphate; Adenosine triphosphate; CDP-Choline; CDP-Ethanolamine; Carbon dioxide; Choline; Cytidine monophosphate; Cytidine triphosphate; DG(18:1(11Z)/22:4(7Z,10Z,13Z,16Z)/0:0); Ethanolamine; Hydrogen Ion; O-Phosphoethanolamine; PC(18:1(11Z)/22:4(7Z,10Z,13Z,16Z)); PE(18:1(11Z)/22:4(7Z,10Z,13Z,16Z)); PE-NMe(18:1(11Z)/22:4(7Z,10Z,13Z,16Z)); PE-NMe2(18:1(11Z)/22:4(7Z,10Z,13Z,16Z)); PS(18:1(11Z)/22:4(7Z,10Z,13Z,16Z)); Phosphorylcholine; Pyrophosphate; S-Adenosylhomocysteine; S-Adenosylmethionine

## References
PMID 19915674, PMID 22791820, PMID 10893425, PMID 24387990, PMID 24387991, PMID 7918629, PMID 9083101, PMID 14702039